One subsystem of Model Exported from COBRA Toolbox (h-escoffier/MetabolicMediaLibrary), a genome-scale metabolic model of Homo sapiens: 15 reactions and 30 genes.

reaction | equation | compartment | EC | gene rule | PMID
Glycolate Dehydrogenase (NADP) | H+ + NADPH + Glyoxylate -> NADP+ + Glycolate | cytoplasm | 1.1.1.79 | GRHPR | 1252411, 15240345, 2689175
Glycolate Dehydrogenase (NADP), Mitochondrial | H+ + NADPH + Glyoxylate -> NADP+ + Glycolate | mitochondrion | 1.1.1.79 | - | 1252411, 15240345, 15849464
Glycolate Oxidase, Peroxisome | Oxygen + Glycolate -> Hydrogen Peroxide + Glyoxylate | peroxisome | 1.1.3.15 | HAO2 or HAO1 or HAO2 | 10777549, 4705431, 9038835
Glyoxylate Oxidase, Peroxisomal | Oxygen + H2O + Glyoxylate -> H+ + Hydrogen Peroxide + Oxalate | peroxisome | 1.1.3.15 | HAO1 or HAO2 or HAO2 | 10777549, 4705431, 9038835
Hydroxypyruvate Decarboxylase | H+ + 3-Hydroxypyruvate -> CO2 + Glycolaldehyde | cytoplasm | 4.1.1.40 | - | 3778681
D-Fructose 1-Phosphate D-Glyceraldehyde-3-Phosphate-Lyase | D-Xylulose 1-Phosphate <-> Dihydroxyacetone Phosphate + Glycolaldehyde | cytoplasm | 4.1.2.13 | ALDOA or ALDOB or ALDOA or ALDOC or ALDOA | 2996495, 6284103, 6298387
Glycolaldehyde Dehydrogenase | H2O + NAD+ + Glycolaldehyde -> 2 H+ + NADH + Glycolate | cytoplasm | 1.2.1.21 | ALDH3A1 or ALDH9A1 or ALDH1A2 or ALDH3A2 or ALDH3B2 or ALDH1A2 or ALDH3B1 or ALDH1A1 or ALDH1A2 or ALDH7A1 or ALDH1A3 | 11434452
Hydroxypyruvate Decarboxylase, Mitochondria | H+ + 3-Hydroxypyruvate -> CO2 + Glycolaldehyde | mitochondrion | 4.1.1.40 | - | 3778681
Glycolaldehyde Dehydrogenase, Mitochondrial | H2O + NAD+ + Glycolaldehyde -> 2 H+ + NADH + Glycolate | mitochondrion | 1.2.1.3 | ALDH6A1 or ALDH5A1 or ALDH4A1 or ALDH18A1 or ALDH2 or ALDH5A1 or ALDH1B1 or ALDH4A1 | 11434452, 9038835
Hydroxypyruvate Reductase (NADH) | 3 H+ + NADH + 2 3-Hydroxypyruvate -> NAD+ + 2 (S)-Glycerate | cytoplasm | 1.1.1.27 | LDHC or LDHD or LDHB or LDHAL6A or (LDHB and LDHA) or LDHAL6B or LDHA or LDHD or LDHC | 14635115, 5635456
Hydroxypyruvate Reductase (NADPH) | H+ + NADPH + 3-Hydroxypyruvate -> NADP+ + D-Glycerate | cytoplasm | 1.1.1.79 | GRHPR | 2689175, 9038835
Glycerate Kinase | ATP + D-Glycerate -> H+ + ADP + 2-Phospho-D-Glycerate | cytoplasm | 2.7.1.31 | - | 9038835
Ketohexokinase (D-Xylulose) | ATP + D-Xylulose -> H+ + ADP + D-Xylulose 1-Phosphate | cytoplasm | 2.7.1.3 | KHK or KHK | 2996495, 6284103, 6298387
Glyoxylate Oxidase | H2O + NAD+ + Glyoxylate -> 2 H+ + NADH + Oxalate | cytoplasm | 1.2.3.5 | LDHA or UEVLD or (LDHB and LDHA) or LDHD or LDHAL6B or LDHB or LDHAL6A or LDHC or LDHD or LDHC | 12768081, 9038835, 9604807, 9783918
Phosphoglycolate Phosphatase | H2O + 2-Phosphonatoglycolate -> Orthophosphate + Glycolate | cytoplasm | 3.1.3.18 | PGP | 2164460, 6290284

Genes: ALDOA, ALDOB, ALDOC, ALDH6A1, ALDH5A1, ALDH4A1, ALDH18A1, ALDH2, ALDH1B1, HAO1, HAO2, GRHPR, LDHC, LDHD, LDHB, LDHAL6A, LDHA, LDHAL6B, KHK, ALDH3A1, ALDH9A1, ALDH1A2, ALDH3A2, ALDH3B2, ALDH3B1, ALDH1A1, ALDH7A1, ALDH1A3, UEVLD, PGP

Subsystem: Glyoxylate and dicarboxylate metabolism